# Cardiolipin Biosynthesis CL(8:0/11:0/i-12:0/18:2(9Z,11Z)) (SMP0670873)

Organism: Rattus norvegicus
Category: Metabolite Pathway / Metabolic
Propagated by homology from SMP0228595

## Summary
Cardiolipin (CL) is an important component of the inner mitochondrial membrane where it constitutes about 20% of the total lipid composition. It is essential for the optimal function of numerous enzymes that are involved in mitochondrial energy metabolism (Wikipedia). Cardiolipin biosynthesis occurs mainly in the mitochondria, but there also exists an alternative synthesis route for CDP-diacylglycerol that takes place in the endoplasmic reticulum. This second route may supplement this pathway. All membrane-localized enzymes are coloured dark green in the image. First, dihydroxyacetone phosphate (or glycerone phosphate) from glycolysis is used by the cytosolic enzyme glycerol-3-phosphate dehydrogenase [NAD(+)] to synthesize sn-glycerol 3-phosphate. Second, the mitochondrial outer membrane enzyme glycerol-3-phosphate acyltransferase esterifies an acyl-group to the sn-1 position of sn-glycerol 3-phosphate to form 1-acyl-sn-glycerol 3-phosphate (lysophosphatidic acid or LPA). Third, the enzyme 1-acyl-sn-glycerol-3-phosphate acyltransferase converts LPA into phosphatidic acid (PA or 1,2-diacyl-sn-glycerol 3-phosphate) by esterifying an acyl-group to the sn-2 position of the glycerol backbone. PA is then transferred to the inner mitochondrial membrane to continue cardiolipin synthesis. Fourth, magnesium-dependent phosphatidate cytidylyltransferase catalyzes the conversion of PA into CDP-diacylglycerol. Fifth, CDP-diacylglycerol--glycerol-3-phosphate 3-phosphatidyltransferase synthesizes phosphatidylglycerophosphate (PGP). Sixth, phosphatidylglycerophosphatase and protein-tyrosine phosphatase dephosphorylates PGP to form phosphatidylglycerol (PG). Last, cardiolipin synthase catalyzes the synthesis of cardiolipin by transferring a phosphatidyl group from a second CDP-diacylglycerol to PG. It requires a divalent metal cation cofactor.

## References
PMID 15057822, PMID 22673903, PMID 15489334, PMID 15632090